A KEGG organism pathway
Organism: Lacinutrix sp. 5H-3-7-4 (Prokaryotes > Bacteria > Bacteroidota > Lacinutrix)
Genes are placed on KEGG's reference pathway by orthology. The organism may not use every step.
Only part of this genome's gene assignments is listed here.

## Reactions
- gamma-L-Glutamyl-L-cysteine => Glutathione. ATP + gamma-L-Glutamyl-L-cysteine + Glycine <=> ADP + Orthophosphate + Glutathione (R00497, EC 6.3.2.3). Catalysed by glutathione synthase: Lacal_2558, Lacal_2563.
- NADPH + Glutathione disulfide => NADP+ + Glutathione. 2 Glutathione + NADP+ <=> Glutathione disulfide + NADPH + H+ (R00115, EC 1.8.1.7). Catalysed by glutathione reductase (NADPH): Lacal_0929.
- Glutathione => Cys-Gly + L-Glutamate. Glutathione + H2O <=> Cys-Gly + L-Glutamate (R00494, EC 3.4.19.13). Catalysed by gamma-glutamyltranspeptidase / glutathione hydrolase: Lacal_2834.
- Cys-Gly => Glycine + L-Cysteine. Cys-Gly + H2O <=> L-Cysteine + Glycine (R00899, EC 3.4.11.2). Catalysed by aminopeptidase N: Lacal_2862.
- Glutathione + L-Amino acid => (5-L-Glutamyl)-L-amino acid + Cys-Gly. Glutathione + L-Amino acid <=> Cys-Gly + (5-L-Glutamyl)-L-amino acid (R01262, EC 2.3.2.2). Catalysed by gamma-glutamyltranspeptidase / glutathione hydrolase: Lacal_2834.
- R-S-Glutathione => R-S-Cysteinylglycine + L-Glutamate. R-S-Glutathione + H2O <=> R-S-Cysteinylglycine + L-Glutamate (R03916, EC 2.3.2.2). Catalysed by gamma-glutamyltranspeptidase / glutathione hydrolase: Lacal_2834.
- R-S-Cysteinylglycine => S-Substituted L-cysteine + Glycine. R-S-Cysteinylglycine + H2O <=> S-Substituted L-cysteine + Glycine (R04951, EC 3.4.11.2). Catalysed by aminopeptidase N: Lacal_2862.
- NADP+ => NADPH. Isocitrate + NADP+ <=> 2-Oxoglutarate + CO2 + NADPH + H+ (R00267, EC 1.1.1.42). Catalysed by isocitrate dehydrogenase: Lacal_0021.

This pathway is Glutathione metabolism - Lacinutrix sp. 5H-3-7-4.
KEGG pathway lan00480
Class: Metabolism > Metabolism of other amino acids
